One subsystem of Path2Models BMID000000141833, a genome-scale metabolic model of Porphyromonas gingivalis (strain ATCC 33277 / DSM 20709 / JCM 12257): 12 reactions and 18 genes.
The model assigns no subsystems; reactions are grouped by the KEGG pathway of their KEGG reaction, so a group may be only a fragment of its pathway. Arrows are two-way because the pipeline did not curate directions.

reaction | equation | compartment | EC | gene rule | PMID
ATP:L-aspartate 4-phosphotransferase | ATP + L-aspartate(1-) <=> 4-phosphonato-L-aspartic acid(2-) + ADP | intracellular | 2.7.2.4 | PGN_RS00455 or MetaCyc_GC9J_99_MONOMER | -
L-Aspartate-4-semialdehyde:NADP+ oxidoreductase (phosphorylating) | H(+) + 4-phosphonato-L-aspartic acid(2-) + NADPH <=> L-aspartate 4-semialdehyde + NADP(+) + phosphate | intracellular | 1.2.1.11 | PGN_RS02945 or MetaCyc_GC9J_641_MONOMER | -
L-aspartate-4-semialdehyde hydro-lyase [adding pyruvate and cyclizing; (2S,4S)-4-hydroxy-2,3,4,5-tetrahydrodipicolinate-forming] | pyruvate + L-aspartate 4-semialdehyde <=> H(+) + H2O + (4S)-4-hydroxy-2,3,4,5-tetrahydro-(2S)-dipicolinate | intracellular | 4.3.3.-, 4.3.3.7 | dapA or MetaCyc_GC9J_2050_MONOMER | -
L-homoserine:NADP+ oxidoreductase | H(+) + L-aspartate 4-semialdehyde + NADPH <=> L-homoserine zwitterion + NADP(+) | intracellular | 1.1.1.3 | MetaCyc_GC9J_99_MONOMER | -
2,3,4,5-Tetrahydrodipicolinate:NADP+ oxidoreductase | H(+) + NADPH + (S)-2,3-dihydrodipicolinate <=> (S)-2,3,4,5-tetrahydrodipicolinate(2-) + NADP(+) | intracellular | 1.3.1.26 | dapB | -
meso-2,6-diaminoheptanedioate:NADP+ oxidoreductase (deaminating) | H2O + NADP(+) + meso-2,6-diaminopimelic acid dizwitterion <=> H(+) + NH4(+) + (S)-2-amino-6-oxopimelate + NADPH | intracellular | 1.4.1.16 | PGN_RS03960 or MetaCyc_GC9J_858_MONOMER | -
R04336 | H(+) + H2O + (S)-2,3,4,5-tetrahydrodipicolinate(2-) <=> (S)-2-amino-6-oxopimelate | intracellular | 3.5.99.- | - | -
2,3,4,5-Tetrahydrodipicolinate:NAD+ oxidoreductase | H(+) + NADH(2-) + (S)-2,3-dihydrodipicolinate <=> (S)-2,3,4,5-tetrahydrodipicolinate(2-) + NAD(+) | intracellular | 1.3.1.26 | dapB | -
N6-(L-1,3-Dicarboxypropyl)-L-lysine:NAD+ oxidoreductase (L-lysine-forming) | H2O + L-saccharopine + NAD(+) <=> H(+) + NADH(2-) + 2-oxoglutarate + L-lysinium(1+) | intracellular | 1.5.1.7 | PGN_RS03400 | -
meso-2,6-diaminoheptanedioate carboxy-lyase (L-lysine-forming) | H(+) + meso-2,6-diaminopimelic acid dizwitterion <=> CO(2) + L-lysinium(1+) | intracellular | 4.1.1.20 | lysA or lysA or MetaCyc_GC9J_103_MONOMER or MetaCyc_GC9J_1309_MONOMER | -
UDP-N-acetylmuramoyl-L-alanyl-D-glutamyl-meso-2,6-diaminoheptanedioate:D-alanyl-D-alanine ligase(ADP-forming) | H(+) + UDP-N-acetylmuramoyl-L-alanyl-D-glutamyl-6-carboxy-L-lysyl-D-alanyl-D-alanine + ADP + phosphate <=> UDP-N-acetylmuramoyl-L-alanyl-D-gamma-glutamyl-meso-2,6-diaminoheptanedioate(4-) + ATP + D-alanyl-D-alanine | intracellular | 6.3.2.10, 6.3.2.15 | PGN_RS05785 or MetaCyc_GC9J_1228_MONOMER or MetaCyc_GC9J_1239_MONOMER | -
UDP-N-acetylmuramoyl-L-alanyl-D-glutamate:(L)-meso-2,6-diaminoheptanedioate gamma-ligase (ADP-forming) | H(+) + UDP-N-acetylmuramoyl-L-alanyl-D-gamma-glutamyl-meso-2,6-diaminoheptanedioate(4-) + ADP + phosphate <=> ATP + meso-2,6-diaminopimelic acid dizwitterion + UDP-N-acetylmuramoyl-L-alanyl-D-glutamate(4-) | intracellular | 6.3.2.13 | PGN_RS02970 or MetaCyc_GC9J_646_MONOMER | -

Subsystem: Lysine biosynthesis